A KEGG organism pathway
Organism: Pasteurella multocida subsp. multocida HN06 (Prokaryotes > Bacteria > other Gammaproteobacteria > Pasteurella)
Projected from a reference pathway through KEGG orthologs, so not all of it need apply to this organism.

## Genes
* nth (PMCN06_0400): endonuclease III [K10773; EC 3.2.2.-, 4.2.99.18]
* ung (PMCN06_1242): uracil-DNA glycosylase [K03648; EC 3.2.2.27]
* mutY (PMCN06_1986): A/G-specific adenine glycosylase [K03575; EC 3.2.2.31]
* mutM (PMCN06_0017): formamidopyrimidine-DNA glycosylase [K10563; EC 3.2.2.23, 4.2.99.18]
* tag (PMCN06_1866): DNA-3-methyladenine glycosylase I [K01246; EC 3.2.2.20]
* xthA (PMCN06_0753): exonuclease III [K01142; EC 3.1.11.2]
* polA (PMCN06_0163): DNA polymerase I [K02335; EC 2.7.7.7]
* recJ (PMCN06_1108): recombination protein J [K07462; EC 3.1.-.-]
* ligA (PMCN06_2141): NAD-dependent DNA ligase LigA [K01972; EC 6.5.1.2]

Name of this pathway: Base excision repair - Pasteurella multocida subsp. multocida HN06
KEGG pathway pmv03410
Class: Genetic Information Processing > Replication and repair

Base excision repair (BER) is the predominant DNA damage repair pathway for the processing of small base lesions, derived from oxidation and alkylation damages. BER is normally defined as DNA repair initiated by lesion-specific DNA glycosylases and completed by either of the two sub-pathways: short-patch BER where only one nucleotide is replaced and long-patch BER where 2-13 nucleotides are replaced. Each sub-pathway of BER relies on the formation of protein complexes that assemble at the site of the DNA lesion and facilitate repair in a coordinated fashion. This process of complex formation appears to provide an increase in specificity and efficiency to the BER pathway, thereby facilitating the maintenance of genome integrity by preventing the accumulation of highly toxic repair intermediates.
